A KEGG organism pathway
Organism: Streptomyces sp. CFMR 7 (Prokaryotes > Bacteria > Actinomycetota > Streptomyces)
Genes are placed on KEGG's reference pathway by orthology. The organism may not use every step.

Reactions:
  D-Glucose 1-phosphate <=> D-Glucose 6-phosphate (R08639, EC 5.4.2.2). Catalysed by phosphoglucomutase: ABE83_33675.
  D-Glucose 6-phosphate <=> 1D-myo-Inositol 3-phosphate (R07324, EC 5.5.1.4). Catalysed by myo-inositol-1-phosphate synthase: ABE83_04450, ABE83_18160.
  1D-myo-Inositol 3-phosphate => myo-Inositol. 1D-myo-Inositol 3-phosphate + H2O <=> myo-Inositol + Orthophosphate (R01187, EC 3.1.3.25). Catalysed by myo-inositol-1(or 4)-monophosphatase: ABE83_06205, ABE83_08185.
  myo-Inositol => 2,4,6/3,5-Pentahydroxycyclohexanone. myo-Inositol + NAD+ <=> 2,4,6/3,5-Pentahydroxycyclohexanone + NADH + H+ (R01183, EC 1.1.1.18). Catalysed by myo-inositol 2-dehydrogenase / D-chiro-inositol 1-dehydrogenase: ABE83_05355.
  D-Glucose => D-Glucose 6-phosphate. ATP + D-Glucose <=> ADP + D-Glucose 6-phosphate (R00299, EC 2.7.1.2). Catalysed by glucokinase: ABE83_05330, ABE83_27350, ABE83_32505, ABE83_15880.

This pathway is Streptomycin biosynthesis - Streptomyces sp. CFMR 7.
KEGG pathway scz00521
Class: Metabolism > Biosynthesis of other secondary metabolites
